Tyrosine metabolism in Nocardia donostiensis
Subsystem of 1538463.5 (emmamglass/ProbioticsAndWomensHealth), a genome-scale metabolic model of Nocardia donostiensis. It holds 21 reactions and 28 genes.
The model file names no subsystems; reactions are grouped by the subsystem or pathway that their identifiers have in BiGG, VMH, KEGG or MetaCyc, so a group may be only a fragment of its pathway.
Gene identifiers with a prefix, such as nfa:NFA_28410, appear to be sequence matches in KEGG and can belong to other species.

1. 3-Hydroxyphenylacetate,NADH:oxygen oxidoreductase (3-hydroxylating) (rxn02363_c), EC 1.14.13.3, 1.14.14.9
   3-Hydroxyphenylacetate + NADH + O2 + H+ -> Homoprotocatechuate + H2O + NAD  (cytosol)
   Genes: nfa:NFA_28410 or roa:Pd630_LPD00219 or nfa:NFA_20870

2. 4-hydroxyphenylacetate,NADH:oxygen oxidoreductase (3-hydroxylating) (rxn01945_c), EC 1.14.13.3, 1.14.14.9
   4-Hydroxyphenylacetate + NADH + O2 + H+ -> Homoprotocatechuate + H2O + NAD  (cytosol)
   Genes: nfa:NFA_28410 or roa:Pd630_LPD00219 or nfa:NFA_20870

3. Homogentisate 1,2-dioxygenase (rxn32572_c), EC 1.13.11.5
   Homogentisate + O2 -> 4-Maleylacetoacetate + H+  (cytosol)
   Genes: ncy:NOCYR_5130

4. L Tyrosine Carboxy Lyase Tyramine Forming (rxn31401_c), EC 4.1.1.25, 4.1.1.28
   H+ + L-Tyrosine -> Tyramine + CO2  (cytosol)
   Genes: mag:amb2852

5. Tyramine:oxygen oxidoreductase(deaminating)(flavin-containing) (rxn01715_c), EC 1.4.3.21, 1.4.3.4, 1.4.3.6
   H2O + O2 + Tyramine -> 4-Hydroxyphenylacetaldehyde + NH3 + H2O2  (cytosol)
   Genes: svt:SVTN_04610

6. 4-Hydroxyphenylethanol:NAD+ oxidoreductase (rxn38669_c), EC 1.1.1.1, 1.1.1.90
   4-Hydroxyphenylacetaldehyde + NADH + H+ <-> Tyrosol + NAD  (cytosol)
   Genes: reb:XU06_31860

7. 3,4-Dihydroxy-L-Phenylalanine Carboxy-Lyase (rxn01499_c), EC 4.1.1.25, 4.1.1.28
   L-Dopa + H+ -> Dopamine + CO2  (cytosol)
   Genes: mag:amb2852

8. 4-(2-Aminoethyl)-1,2-benzenediol:oxygen (rxn27000_c), EC 1.4.3.21, 1.4.3.4, 1.4.3.6
   H2O + O2 + Dopamine -> Protocatechuatealdehyde + NH3 + H2O2  (cytosol)
   Genes: svt:SVTN_04610

9. 4-Fumarylacetoacetate fumarylhydrola (rxn38106_c), EC 3.7.1.2
   Fumarylacetoacetate + H2O -> H+ + Fumarate + Acetoacetate  (cytosol)
   Genes: ncy:NOCYR_5131

10. 3,4-Dihydroxy-L-Phenylalanine:Oxygen 4,5-Oxidoreductase (Recyclizing) (rxn01494_c), EC 1.13.11.-, 1.13.11.29
   O2 + L-Dopa -> 4-(L-Alanin-3-yl)-2-hydroxy-cis,cis-muconate 6-semialdehyde + H+  (cytosol)
   Genes: mtv:RVBD_0781

11. Adrenaline Oxidase (rxn21212_c), EC 1.4.3.4
   L-Adrenaline + H2O + O2 -> H2O2 + Methanamine + 3,4-Dihydroxymandelaldehyde  (cytosol)
   Genes: svt:SVTN_04610

12. 3,4-Dihydroxyphenylglycolaldehyde Reductase (rxn38318_c), EC 1.1.1.1
   3,4-Dihydroxymandelaldehyde + NADH + H+ <-> 3,4-Dihydroxyphenylethyleneglycol + NAD  (cytosol)
   Genes: bul:BW21_1944 or rey:O5Y_11210 or nah:F5544_13920 or rav:AAT18_13615 or gob:Gobs_1778 or msm:MSMEG_6616 or aff:H3L97_04685 or rpc:RPC_2974 or hya:HY04AAS1_1631 or nfr:ERS450000_01215 or nfa:NFA_38820 or blo:BL1090

13. Normetanephrine Oxidase (rxn21214_c), EC 1.4.3.4
   L-Normetanephrine + H2O + O2 -> 3-Methoxy-4-hydroxyphenylglycolaldehyde + NH3 + H2O2  (cytosol)
   Genes: svt:SVTN_04610

14. Metanephrine Oxidase (rxn21216_c), EC 1.4.3.4
   L-Metanephrine + H2O + O2 -> H2O2 + Methanamine + 3-Methoxy-4-hydroxyphenylglycolaldehyde  (cytosol)
   Genes: svt:SVTN_04610

15. 3-Methoxytyramine:Oxygen Oxidoreductase (Deaminating) (Copper-Containing) (rxn03342_c), EC 1.4.3.4
   3-Methoxytyramine + H2O + O2 -> 3-Methoxy-4-hydroxyphenylacetaldehyde + NH3 + H2O2  (cytosol)
   Genes: svt:SVTN_04610

16. Noradrenaline Oxidase (rxn21211_c), EC 1.4.3.4
   Arterenol + H2O + O2 -> NH3 + H2O2 + 3,4-Dihydroxymandelaldehyde  (cytosol)
   Genes: svt:SVTN_04610

17. 5-Oxopent-3-ene-1,2,5-tricarboxylate carboxy-lyase (rxn03041_c), EC 4.1.1.68
   5-Carboxy-2-oxohept-3-enedioate + H+ -> 2-Hydroxyhepta-2,4-dienedioate + CO2  (cytosol)
   Genes: sti:Sthe_2803

18. rxn02885 (rxn02885_c), EC 5.3.2.M1, 5.3.3.-
   2-Oxohept-3-enedioate <-> 2-Hydroxyhepta-2,4-dienedioate  (cytosol)
   Genes: sti:Sthe_2803

19. Gentisate:oxygen 1,2-oxidoreductase (decyclizing) (rxn01919_c), EC 1.13.11.4
   O2 + Gentisate -> Maleylpyruvate + H+  (cytosol)
   Genes: amyc:CU254_18645

20. 3-Maleylpyruvate cis-trans-isomerase (rxn02728_c), EC 5.2.1.2, 5.2.1.4
   Maleylpyruvate <-> 3-Fumarylpyruvate  (cytosol)
   Genes: ncy:NOCYR_0187 or sdx:C4B68_10310 or mcab:HXZ27_22065 or amyc:CU254_18635

21. 3-Fumarylpyruvate Fumarylhydrolase (rxn00801_c), EC 3.7.1.-, 3.7.1.20, 3.7.1.5
   3-Fumarylpyruvate + H2O -> Pyruvate + H+ + Fumarate  (cytosol)
   Genes: amyc:CU254_18640

Genes: bul:BW21_1944, rey:O5Y_11210, nah:F5544_13920, rav:AAT18_13615, gob:Gobs_1778, msm:MSMEG_6616, aff:H3L97_04685, rpc:RPC_2974, hya:HY04AAS1_1631, nfr:ERS450000_01215, nfa:NFA_38820, blo:BL1090, ncy:NOCYR_0187, sdx:C4B68_10310, mcab:HXZ27_22065, amyc:CU254_18635, nfa:NFA_28410, roa:Pd630_LPD00219, nfa:NFA_20870, ncy:NOCYR_5130, mag:amb2852, ncy:NOCYR_5131, amyc:CU254_18640, reb:XU06_31860, mtv:RVBD_0781, svt:SVTN_04610, sti:Sthe_2803, amyc:CU254_18645